# Xylene degradation - Pseudomonas aeruginosa PAO1-VE2
KEGG pathway paei00622
Organism: Pseudomonas aeruginosa PAO1-VE2 (Prokaryotes > Bacteria > other Gammaproteobacteria > Pseudomonas)
Derived from the reference map by orthology, which does not show that the pathway is active here.
Class: Metabolism > Xenobiotics biodegradation and metabolism

## Benzoate degradation, benzoate => catechol / methylbenzoate => methylcatechol (module M00551, complete in this genome)
(1) Benzoate => (1R,6S)-1,6-Dihydroxycyclohexa-2,4-diene-1-carboxylate. Benzoate + NADH + H+ + Oxygen <=> (1R,6S)-1,6-Dihydroxycyclohexa-2,4-diene-1-carboxylate + NAD+ (R05621, EC 1.14.12.10). Catalysed by benzoate/toluate 1,2-dioxygenase subunit alpha: benA (N296_2589); benzoate/toluate 1,2-dioxygenase subunit beta: benB (N296_2588); benzoate/toluate 1,2-dioxygenase reductase component: N296_2587.
(2) (1R,6S)-1,6-Dihydroxycyclohexa-2,4-diene-1-carboxylate => Catechol. (1R,6S)-1,6-Dihydroxycyclohexa-2,4-diene-1-carboxylate + NAD+ <=> Catechol + NADH + CO2 + H+ (R00813, EC 1.3.1.25). Catalysed by dihydroxycyclohexadiene carboxylate dehydrogenase: N296_2586.
(3) New starting compound: Toluate => cis-1,2-Dihydroxy-4-methylcyclohexa-3,5-diene-1-carboxylate. Toluate + Oxygen + NADH + H+ <=> cis-1,2-Dihydroxy-4-methylcyclohexa-3,5-diene-1-carboxylate + NAD+ (R05290, EC 1.14.12.-). Catalysed by benzoate/toluate 1,2-dioxygenase subunit alpha: benA; benzoate/toluate 1,2-dioxygenase subunit beta: benB; benzoate/toluate 1,2-dioxygenase reductase component: N296_2587.
(4) cis-1,2-Dihydroxy-4-methylcyclohexa-3,5-diene-1-carboxylate => 4-Methylcatechol. cis-1,2-Dihydroxy-4-methylcyclohexa-3,5-diene-1-carboxylate + NAD+ <=> 4-Methylcatechol + CO2 + NADH + H+ (R05292, EC 1.3.1.67). Catalysed by dihydroxycyclohexadiene carboxylate dehydrogenase: N296_2586.
(5) New starting compound: o-Toluate => 1,2-Dihydroxy-6-methylcyclohexa-3,5-dienecarboxylate. o-Toluate + Oxygen + NADH + H+ <=> 1,2-Dihydroxy-6-methylcyclohexa-3,5-dienecarboxylate + NAD+ (R05428, EC 1.14.12.-). Catalysed by benzoate/toluate 1,2-dioxygenase subunit alpha: benA; benzoate/toluate 1,2-dioxygenase subunit beta: benB; benzoate/toluate 1,2-dioxygenase reductase component: N296_2587.
(6) 1,2-Dihydroxy-6-methylcyclohexa-3,5-dienecarboxylate => 2,3-Dihydroxytoluene. 1,2-Dihydroxy-6-methylcyclohexa-3,5-dienecarboxylate + NAD+ <=> 2,3-Dihydroxytoluene + NADH + CO2 + H+ (R05314, EC 1.3.1.68). Catalysed by dihydroxycyclohexadiene carboxylate dehydrogenase: N296_2586.
(7) New starting compound: m-Methylbenzoate => 1,6-Dihydroxy-5-methylcyclohexa-2,4-dienecarboxylate. m-Methylbenzoate + NADH + Oxygen + H+ <=> 1,6-Dihydroxy-5-methylcyclohexa-2,4-dienecarboxylate + NAD+ (R05665, EC 1.14.12.-). Catalysed by benzoate/toluate 1,2-dioxygenase subunit alpha: benA; benzoate/toluate 1,2-dioxygenase subunit beta: benB; benzoate/toluate 1,2-dioxygenase reductase component: N296_2587.
(8) 1,6-Dihydroxy-5-methylcyclohexa-2,4-dienecarboxylate => 2,3-Dihydroxytoluene. 1,6-Dihydroxy-5-methylcyclohexa-2,4-dienecarboxylate + NAD+ <=> 2,3-Dihydroxytoluene + CO2 + NADH + H+ (R05309, EC 1.3.1.-). Catalysed by dihydroxycyclohexadiene carboxylate dehydrogenase: N296_2586.

## Further reactions
p-Cumate => cis-2,3-Dihydroxy-2,3-dihydro-p-cumate. p-Cumate + Oxygen + NADH + H+ <=> cis-2,3-Dihydroxy-2,3-dihydro-p-cumate + NAD+ (R05247, EC 1.14.12.25). Catalysed by p-cumate 2,3-dioxygenase subunit alpha: N296_2148; p-cumate 2,3-dioxygenase subunit beta: N296_2150.
Toluate => cis-1,2-Dihydroxy-4-methylcyclohexa-3,5-diene-1-carboxylate. Toluate + Oxygen + NADPH + H+ <=> cis-1,2-Dihydroxy-4-methylcyclohexa-3,5-diene-1-carboxylate + NADP+ (R05291, EC 1.14.12.-). Catalysed by benzoate/toluate 1,2-dioxygenase subunit alpha: benA; benzoate/toluate 1,2-dioxygenase subunit beta: benB; benzoate/toluate 1,2-dioxygenase reductase component: N296_2587.
cis-1,2-Dihydroxy-4-methylcyclohexa-3,5-diene-1-carboxylate => 4-Methylcatechol. cis-1,2-Dihydroxy-4-methylcyclohexa-3,5-diene-1-carboxylate + NADP+ <=> 4-Methylcatechol + CO2 + NADPH + H+ (R05293, EC 1.3.1.67). Catalysed by dihydroxycyclohexadiene carboxylate dehydrogenase: N296_2586.

## Modules complete in this genome
Benzoate degradation, benzoate => catechol / methylbenzoate => methylcatechol (M00551)
